One subsystem of Neisseria meningitidis MC58 (ModelSEED/ProjectNotebooks), a genome-scale metabolic model of Neisseria meningitidis MC58: 19 reactions and 13 genes.
The model file names no subsystems; reactions are grouped by the subsystem or pathway that their identifiers have in BiGG, VMH, KEGG or MetaCyc, so a group may be only a fragment of its pathway.

1. (S)-4-Amino-5-oxopentanoate 4,5-aminomutase, EC 5.4.3.8
   5-Aminolevulinate <=> L-Glutamate1-semialdehyde  (cytosol)
   Genes: peg_1794

2. L-glutamate-semialdehyde: NADP+, EC 1.2.1.70
   L-Glutamyl-tRNA-Glu + NADPH + H+ <=> L-Glutamate1-semialdehyde + tRNA-Glu + NADP  (cytosol)
   Genes: peg_554

3. L-Glutamate:tRNA(Glu) ligase (AMP-forming), EC 6.1.1.17, 6.1.1.24
   ATP + L-Glutamate + tRNA-Glu + H+ => L-Glutamyl-tRNA-Glu + PPi + AMP  (cytosol)
   Genes: peg_3

4. ATP:cobinamide Cobeta-adenosyltransferase, EC 2.5.1.17
   Cobinamide + ATP <=> Adenosyl cobinamide + Triphosphate  (cytosol)
   Genes: GAP

5. Adenosyl cobinamide kinase, EC 2.7.1.156
   ATP + Adenosyl cobinamide <=> ADP + Adenosyl cobinamide phosphate + H+  (cytosol)
   Genes: GAP

6. Adenosyl cobinamide phosphate guanyltransferase, EC 2.7.7.62
   Adenosyl cobinamide phosphate + GTP + H+ <=> PPi + Adenosylcobinamide-GDP  (cytosol)
   Genes: INITIAL

7. Adenosylcobalamin 5'-phosphate synthase, EC 2.7.8.26
   alpha-Ribazole + Adenosylcobinamide-GDP <=> Calomide + GMP  (cytosol)
   Genes: INITIAL

8. 5-Aminolevulinate hydro-lyase(adding 5-aminolevulinate and, EC 4.2.1.24
   2 5-Aminolevulinate => Porphobilinogen + 2 H2O + H+  (cytosol)
   Genes: peg_777

9. Porphobilinogen ammonia-lyase (polymerizing), EC 2.5.1.61, 4.3.1.8
   4 Porphobilinogen + H2O => Hydroxymethylbilane + 4 NH3  (cytosol)
   Genes: peg_518

10. Hydroxymethylbilane hydro-lyase(cyclizing), EC 4.2.1.75
   Hydroxymethylbilane <=> H2O + UroporphyrinogenIII  (cytosol)
   Genes: peg_753

11. S-Adenosyl-L-methionine:uroporphyrin-III C-methyltransferase, EC 2.1.1.107
   2 S-Adenosyl-L-methionine + UroporphyrinogenIII <=> 2 S-Adenosyl-homocysteine + Precorrin 2 + 2 H+  (cytosol)
   Genes: peg_1154 or peg_1118

12. S-Adenosyl-L-methionine:uroporphyrin-III C-methyltransferase, EC 1.3.1.76
   Precorrin 2 + NAD <=> Sirohydrochlorin + NADH + H+  (cytosol)
   Genes: peg_1154 or peg_1118

13. S-Adenosyl-L-methionine:uroporphyrin-III C-methyltransferase, EC 4.99.1.4
   Siroheme + 2 H+ <=> Sirohydrochlorin + Fe2+  (cytosol)
   Genes: peg_1154 or peg_1118

14. Protoporphyrin ferro-lyase, EC 4.99.1.1
   Fe2+ + Protoporphyrin <=> Heme + 2 H+  (cytosol)
   Genes: peg_694

15. Uroporphyrinogen-III carboxy-lyase, EC 4.1.1.37
   UroporphyrinogenIII + 4 H+ <=> CoproporphyrinogenIII + 4 CO2  (cytosol)
   Genes: peg_757

16. coproporphyrinogen-III:S-adenosyl-L-methionine, EC 1.3.98.3, 1.3.99.22
   2 S-Adenosyl-L-methionine + CoproporphyrinogenIII <=> ProtoporphyrinogenIX + 2 L-Methionine + 2 CO2 + 2 5'-Deoxyadenosine  (cytosol)
   Genes: peg_362

17. Nicotinate-nucleotide:dimethylbenzimidazole, EC 2.4.2.21
   Nicotinate ribonucleotide + Dimethylbenzimidazole <=> Niacin + H+ + alpha-Ribazole 5'-phosphate  (cytosol)
   Genes: INITIAL

18. alpha-ribazole 5-phosphate phosphatase, EC 3.1.3.73
   H2O + alpha-Ribazole 5'-phosphate => alpha-Ribazole + Phosphate + H+  (cytosol)
   Genes: INITIAL

19. Uroporphyrinogen I carboxy-lyase, EC 4.1.1.37
   UroporphyrinogenI + 4 H+ <=> CoproporphyrinogenI + 4 CO2  (cytosol)
   Genes: peg_757

Genes: peg_1794, peg_3, peg_1154, peg_1118, peg_362, GAP, peg_554, INITIAL, peg_777, peg_694, peg_757, peg_518, peg_753

Subsystem: Porphyrin and chlorophyll metabolism